aferrooxidans (SophiaSantos/DesignOptimizationMicrobialCommunities): Alanine, aspartate and glutamate metabolism
Organism: an organism or community that the file does not name
16 reactions.
The model file names no subsystems; reactions are grouped by the subsystem or pathway that their identifiers have in BiGG, VMH, KEGG or MetaCyc, so a group may be only a fragment of its pathway.

1. (S)-1-Pyrroline-5-carboxylate + NADP+ + 2 H2O => L-Glutamate + NADPH + H+
   NADP+ + (S)-1-Pyrroline-5-carboxylate + 2 H2O => NADPH + L-Glutamate + H+  (cytoplasmic)

2. L-Glutamine + D-Fructose 6-phosphate <=> L-Glutamate + D-Glucosamine 6-phosphate
   L-Glutamine + D-Fructose 6-phosphate <=> D-Glucosamine 6-phosphate + L-Glutamate  (cytoplasmic)

3. 4-Aminobutanoate + 2-Oxoglutarate <=> Succinate semialdehyde + L-Glutamate
   4-Aminobutanoate + 2-Oxoglutarate <=> Succinate semialdehyde + L-Glutamate  (cytoplasmic)

4. L-Glutamate => 4-Aminobutanoate + CO2
   L-Glutamate => CO2 + 4-Aminobutanoate  (cytoplasmic)

5. ATP + L-Glutamate + Ammonia => ADP + Orthophosphate + L-Glutamine
   Ammonia + ATP + L-Glutamate => L-Glutamine + ADP + Orthophosphate  (cytoplasmic)

6. L-Glutamine + 2-Oxoglutarate + NADPH + H+ => 2 L-Glutamate + NADP+
   NADPH + L-Glutamine + 2-Oxoglutarate + H+ => NADP+ + 2 L-Glutamate  (cytoplasmic)

7. L-Glutamate + NADP+ + H2O <=> 2-Oxoglutarate + Ammonia + NADPH + H+
   NADP+ + L-Glutamate + H2O <=> NADPH + Ammonia + 2-Oxoglutarate + H+  (cytoplasmic)

8. L-Glutamate + Oxaloacetate <=> 2-Oxoglutarate + L-Aspartate
   Oxaloacetate + L-Glutamate <=> L-Aspartate + 2-Oxoglutarate  (cytoplasmic)

9. L-Glutamate + NAD+ + H2O <=> 2-Oxoglutarate + Ammonia + NADH + H+
   NAD+ + L-Glutamate + H2O <=> Ammonia + NADH + 2-Oxoglutarate + H+  (cytoplasmic)

10. ATP + L-Citrulline + L-Aspartate => AMP + Diphosphate + N-(L-Arginino)succinate
   L-Aspartate + L-Citrulline + ATP => Diphosphate + N-(L-Arginino)succinate + AMP  (cytoplasmic)

11. N-(L-Arginino)succinate <=> Fumarate + L-Arginine
   N-(L-Arginino)succinate <=> Fumarate + L-Arginine  (cytoplasmic)

12. L-Aspartate + H2O + Oxygen => Oxaloacetate + Ammonia + Hydrogen peroxide
   Oxygen + L-Aspartate + H2O => Ammonia + Hydrogen peroxide + Oxaloacetate  (cytoplasmic)

13. L-Glutamine + H2O => L-Glutamate + Ammonia
   L-Glutamine + H2O => Ammonia + L-Glutamate  (cytoplasmic)

14. Succinate semialdehyde + NADP+ + H2O => Succinate + NADPH + H+
   NADP+ + Succinate semialdehyde + H2O => NADPH + Succinate + H+  (cytoplasmic)

15. L-Alanine + NAD+ + H2O <=> Pyruvate + Ammonia + NADH + H+
   L-Alanine + NAD+ + H2O <=> Ammonia + NADH + Pyruvate + H+  (cytoplasmic)

16. (S)-1-Pyrroline-5-carboxylate + NAD+ + 2 H2O => L-Glutamate + NADH + H+
   (S)-1-Pyrroline-5-carboxylate + NAD+ + 2 H2O => NADH + L-Glutamate + H+  (cytoplasmic)